One subsystem of AalgeraePRA109 (maureencarey/paradigm), a genome-scale metabolic model of an organism or community that the file does not name: 3 reactions and 5 genes.
The model file names no subsystems; reactions are grouped by the subsystem or pathway that their identifiers have in BiGG, VMH, KEGG or MetaCyc, so a group may be only a fragment of its pathway.

- H+ + NADPH + Oxidized thioredoxin => NADP+ + Reduced thioredoxin in the cytosol. Thioredoxin reductase (NADPH) (EC 1.6.4.5, 1.8.1.9), encoded by H311_02158-t26_1-p1 or H311_04910-t26_1-p1.
- ATP [cytosol] + Calcium [extracellular space] + H2O [cytosol] => ADP [cytosol] + Calcium [cytosol] + H+ [cytosol] + Phosphate [cytosol]. Calcium transport via ABC system (EC 3.6.3.8), encoded by H311_03636-t26_1-p1.
- ADP [cytosol] + 4 H+ [extracellular space] + Phosphate [cytosol] => ATP [cytosol] + H2O [cytosol] + 3 H+ [cytosol]. ATP synthase (four protons for one ATP) (EC 3.6.3.14), encoded by (H311_02398-t26_1-p1 and H311_03764-t26_1-p1) or H311_02398-t26_1-p1.

Subsystem: Oxidative Phosphorylation